modelKMX_galactosidase (edkerk/pcSecYeastSpecies): Reactions with no subsystem (part 112 of 113)
Organism: an organism or community that the file does not name
17129 reactions and 738 genes.

- 253 ATP + 506 H2O + 253 GTP + 13 Val-tRNA(Val) + 5 Ile-tRNA(Ile) + 5 Leu-tRNA(Leu) + 2 Met-tRNA(Met) + Cys-tRNA(Cys) + His-tRNA(His) + 3 Tyr-tRNA(Tyr) + 13 Ala-tRNA(Ala) + 4 Asn-tRNA(Asn) + 6 Gln-tRNA(Gln) + 7 Gly-tRNA(Gly) + 22 Lys-tRNA(Lys) + 2 Phe-tRNA(Phe) + 5 Pro-tRNA(Pro) + 8 Ser-tRNA(Ser) + 8 Thr-tRNA(Thr) + 3 Asp-tRNA(Asp) + 13 s_0428 + 5 s_0748 -> 506 H+ + 253 ADP + 506 phosphate + 253 GDP + 13 tRNA(Val), cytoplasmic + 5 tRNA(Ile), cytoplasmic + 5 tRNA(Leu), cytoplasmic + 2 tRNA(Met), cytoplasmic + tRNA(Cys), cytoplasmic + tRNA(His), cytoplasmic + 3 tRNA(Tyr), cytoplasmic + 13 tRNA(Ala), cytoplasmic + 4 tRNA(Asn), cytoplasmic + 6 tRNA(Gln), cytoplasmic + 7 tRNA(Gly), cytoplasmic + 22 tRNA(Lys), cytoplasmic + 2 tRNA(Phe), cytoplasmic + 5 tRNA(Pro), cytoplasmic + 8 tRNA(Ser), cytoplasmic + 8 tRNA(Thr), cytoplasmic + 3 tRNA(Asp), cytoplasmic + 13 s_1583 + 5 s_1591 + KLMA 70190 peptide in the cytoplasm. r_KLMA_70190_peptide_translation, no gene assigned.
- 1033 ATP + 2066 H2O + 1033 GTP + 36 Val-tRNA(Val) + 24 Ile-tRNA(Ile) + 46 Leu-tRNA(Leu) + 16 Trp-tRNA(Trp) + 11 Met-tRNA(Met) + 13 Cys-tRNA(Cys) + 17 His-tRNA(His) + 11 Tyr-tRNA(Tyr) + 29 Ala-tRNA(Ala) + 21 Asn-tRNA(Asn) + 14 Gln-tRNA(Gln) + 37 Gly-tRNA(Gly) + 41 Lys-tRNA(Lys) + 12 Phe-tRNA(Phe) + 22 Pro-tRNA(Pro) + 46 Ser-tRNA(Ser) + 38 Thr-tRNA(Thr) + 34 Asp-tRNA(Asp) + 25 s_0428 + 23 s_0748 -> 2066 H+ + 1033 ADP + 2066 phosphate + 1033 GDP + 36 tRNA(Val), cytoplasmic + 24 tRNA(Ile), cytoplasmic + 46 tRNA(Leu), cytoplasmic + 16 tRNA(Trp), cytoplasmic + 11 tRNA(Met), cytoplasmic + 13 tRNA(Cys), cytoplasmic + 17 tRNA(His), cytoplasmic + 11 tRNA(Tyr), cytoplasmic + 29 tRNA(Ala), cytoplasmic + 21 tRNA(Asn), cytoplasmic + 14 tRNA(Gln), cytoplasmic + 37 tRNA(Gly), cytoplasmic + 41 tRNA(Lys), cytoplasmic + 12 tRNA(Phe), cytoplasmic + 22 tRNA(Pro), cytoplasmic + 46 tRNA(Ser), cytoplasmic + 38 tRNA(Thr), cytoplasmic + 34 tRNA(Asp), cytoplasmic + 25 s_1583 + 23 s_1591 + KLMA 70197 peptide in the cytoplasm. r_KLMA_70197_peptide_translation, no gene assigned.
- 885 ATP + 1770 H2O + 885 GTP + 29 Val-tRNA(Val) + 39 Ile-tRNA(Ile) + 59 Leu-tRNA(Leu) + 5 Trp-tRNA(Trp) + 8 Met-tRNA(Met) + Cys-tRNA(Cys) + 10 His-tRNA(His) + 19 Tyr-tRNA(Tyr) + 23 Ala-tRNA(Ala) + 21 Asn-tRNA(Asn) + 20 Gln-tRNA(Gln) + 10 Gly-tRNA(Gly) + 47 Lys-tRNA(Lys) + 9 Phe-tRNA(Phe) + 8 Pro-tRNA(Pro) + 30 Ser-tRNA(Ser) + 18 Thr-tRNA(Thr) + 28 Asp-tRNA(Asp) + 16 s_0428 + 42 s_0748 -> 1770 H+ + 885 ADP + 1770 phosphate + 885 GDP + 29 tRNA(Val), cytoplasmic + 39 tRNA(Ile), cytoplasmic + 59 tRNA(Leu), cytoplasmic + 5 tRNA(Trp), cytoplasmic + 8 tRNA(Met), cytoplasmic + tRNA(Cys), cytoplasmic + 10 tRNA(His), cytoplasmic + 19 tRNA(Tyr), cytoplasmic + 23 tRNA(Ala), cytoplasmic + 21 tRNA(Asn), cytoplasmic + 20 tRNA(Gln), cytoplasmic + 10 tRNA(Gly), cytoplasmic + 47 tRNA(Lys), cytoplasmic + 9 tRNA(Phe), cytoplasmic + 8 tRNA(Pro), cytoplasmic + 30 tRNA(Ser), cytoplasmic + 18 tRNA(Thr), cytoplasmic + 28 tRNA(Asp), cytoplasmic + 16 s_1583 + 42 s_1591 + KLMA 70234 peptide in the cytoplasm. r_KLMA_70234_peptide_translation, no gene assigned.
- 1659 ATP + 3318 H2O + 1659 GTP + 35 Val-tRNA(Val) + 49 Ile-tRNA(Ile) + 79 Leu-tRNA(Leu) + 4 Trp-tRNA(Trp) + 15 Met-tRNA(Met) + 4 Cys-tRNA(Cys) + 14 His-tRNA(His) + 20 Tyr-tRNA(Tyr) + 47 Ala-tRNA(Ala) + 38 Asn-tRNA(Asn) + 41 Gln-tRNA(Gln) + 35 Gly-tRNA(Gly) + 99 Lys-tRNA(Lys) + 36 Phe-tRNA(Phe) + 31 Pro-tRNA(Pro) + 58 Ser-tRNA(Ser) + 33 Thr-tRNA(Thr) + 57 Asp-tRNA(Asp) + 44 s_0428 + 90 s_0748 -> 3318 H+ + 1659 ADP + 3318 phosphate + 1659 GDP + 35 tRNA(Val), cytoplasmic + 49 tRNA(Ile), cytoplasmic + 79 tRNA(Leu), cytoplasmic + 4 tRNA(Trp), cytoplasmic + 15 tRNA(Met), cytoplasmic + 4 tRNA(Cys), cytoplasmic + 14 tRNA(His), cytoplasmic + 20 tRNA(Tyr), cytoplasmic + 47 tRNA(Ala), cytoplasmic + 38 tRNA(Asn), cytoplasmic + 41 tRNA(Gln), cytoplasmic + 35 tRNA(Gly), cytoplasmic + 99 tRNA(Lys), cytoplasmic + 36 tRNA(Phe), cytoplasmic + 31 tRNA(Pro), cytoplasmic + 58 tRNA(Ser), cytoplasmic + 33 tRNA(Thr), cytoplasmic + 57 tRNA(Asp), cytoplasmic + 44 s_1583 + 90 s_1591 + KLMA 70235 peptide in the cytoplasm. r_KLMA_70235_peptide_translation, no gene assigned.
- 1221 ATP + 2442 H2O + 1221 GTP + 27 Val-tRNA(Val) + 22 Ile-tRNA(Ile) + 43 Leu-tRNA(Leu) + 3 Trp-tRNA(Trp) + 12 Met-tRNA(Met) + 2 Cys-tRNA(Cys) + 5 His-tRNA(His) + 19 Tyr-tRNA(Tyr) + 37 Ala-tRNA(Ala) + 30 Asn-tRNA(Asn) + 24 Gln-tRNA(Gln) + 27 Gly-tRNA(Gly) + 72 Lys-tRNA(Lys) + 16 Phe-tRNA(Phe) + 10 Pro-tRNA(Pro) + 43 Ser-tRNA(Ser) + 22 Thr-tRNA(Thr) + 64 Asp-tRNA(Asp) + 29 s_0428 + 103 s_0748 -> 2442 H+ + 1221 ADP + 2442 phosphate + 1221 GDP + 27 tRNA(Val), cytoplasmic + 22 tRNA(Ile), cytoplasmic + 43 tRNA(Leu), cytoplasmic + 3 tRNA(Trp), cytoplasmic + 12 tRNA(Met), cytoplasmic + 2 tRNA(Cys), cytoplasmic + 5 tRNA(His), cytoplasmic + 19 tRNA(Tyr), cytoplasmic + 37 tRNA(Ala), cytoplasmic + 30 tRNA(Asn), cytoplasmic + 24 tRNA(Gln), cytoplasmic + 27 tRNA(Gly), cytoplasmic + 72 tRNA(Lys), cytoplasmic + 16 tRNA(Phe), cytoplasmic + 10 tRNA(Pro), cytoplasmic + 43 tRNA(Ser), cytoplasmic + 22 tRNA(Thr), cytoplasmic + 64 tRNA(Asp), cytoplasmic + 29 s_1583 + 103 s_1591 + KLMA 70238 peptide in the cytoplasm. r_KLMA_70238_peptide_translation, no gene assigned.
- 1047 ATP + 2094 H2O + 1047 GTP + 23 Val-tRNA(Val) + 29 Ile-tRNA(Ile) + 72 Leu-tRNA(Leu) + 9 Trp-tRNA(Trp) + 13 Met-tRNA(Met) + 6 Cys-tRNA(Cys) + 14 His-tRNA(His) + 26 Tyr-tRNA(Tyr) + 21 Ala-tRNA(Ala) + 35 Asn-tRNA(Asn) + 21 Gln-tRNA(Gln) + 10 Gly-tRNA(Gly) + 39 Lys-tRNA(Lys) + 33 Phe-tRNA(Phe) + 24 Pro-tRNA(Pro) + 50 Ser-tRNA(Ser) + 22 Thr-tRNA(Thr) + 22 Asp-tRNA(Asp) + 15 s_0428 + 39 s_0748 -> 2094 H+ + 1047 ADP + 2094 phosphate + 1047 GDP + 23 tRNA(Val), cytoplasmic + 29 tRNA(Ile), cytoplasmic + 72 tRNA(Leu), cytoplasmic + 9 tRNA(Trp), cytoplasmic + 13 tRNA(Met), cytoplasmic + 6 tRNA(Cys), cytoplasmic + 14 tRNA(His), cytoplasmic + 26 tRNA(Tyr), cytoplasmic + 21 tRNA(Ala), cytoplasmic + 35 tRNA(Asn), cytoplasmic + 21 tRNA(Gln), cytoplasmic + 10 tRNA(Gly), cytoplasmic + 39 tRNA(Lys), cytoplasmic + 33 tRNA(Phe), cytoplasmic + 24 tRNA(Pro), cytoplasmic + 50 tRNA(Ser), cytoplasmic + 22 tRNA(Thr), cytoplasmic + 22 tRNA(Asp), cytoplasmic + 15 s_1583 + 39 s_1591 + KLMA 70282 peptide in the cytoplasm. r_KLMA_70282_peptide_translation, no gene assigned.
- 503 ATP + 1006 H2O + 503 GTP + 18 Val-tRNA(Val) + 11 Ile-tRNA(Ile) + 17 Leu-tRNA(Leu) + 3 Met-tRNA(Met) + 2 His-tRNA(His) + Tyr-tRNA(Tyr) + 20 Ala-tRNA(Ala) + 9 Asn-tRNA(Asn) + 7 Gln-tRNA(Gln) + 6 Gly-tRNA(Gly) + 39 Lys-tRNA(Lys) + 5 Phe-tRNA(Phe) + 3 Pro-tRNA(Pro) + 33 Ser-tRNA(Ser) + 8 Thr-tRNA(Thr) + 25 Asp-tRNA(Asp) + 12 s_0428 + 32 s_0748 -> 1006 H+ + 503 ADP + 1006 phosphate + 503 GDP + 18 tRNA(Val), cytoplasmic + 11 tRNA(Ile), cytoplasmic + 17 tRNA(Leu), cytoplasmic + 3 tRNA(Met), cytoplasmic + 2 tRNA(His), cytoplasmic + tRNA(Tyr), cytoplasmic + 20 tRNA(Ala), cytoplasmic + 9 tRNA(Asn), cytoplasmic + 7 tRNA(Gln), cytoplasmic + 6 tRNA(Gly), cytoplasmic + 39 tRNA(Lys), cytoplasmic + 5 tRNA(Phe), cytoplasmic + 3 tRNA(Pro), cytoplasmic + 33 tRNA(Ser), cytoplasmic + 8 tRNA(Thr), cytoplasmic + 25 tRNA(Asp), cytoplasmic + 12 s_1583 + 32 s_1591 + KLMA 70284 peptide in the cytoplasm. r_KLMA_70284_peptide_translation, no gene assigned.
- 1199 ATP + 2398 H2O + 1199 GTP + 36 Val-tRNA(Val) + 42 Ile-tRNA(Ile) + 39 Leu-tRNA(Leu) + 9 Trp-tRNA(Trp) + 6 Met-tRNA(Met) + 7 Cys-tRNA(Cys) + 6 His-tRNA(His) + 18 Tyr-tRNA(Tyr) + 41 Ala-tRNA(Ala) + 31 Asn-tRNA(Asn) + 21 Gln-tRNA(Gln) + 39 Gly-tRNA(Gly) + 52 Lys-tRNA(Lys) + 20 Phe-tRNA(Phe) + 19 Pro-tRNA(Pro) + 48 Ser-tRNA(Ser) + 31 Thr-tRNA(Thr) + 43 Asp-tRNA(Asp) + 35 s_0428 + 56 s_0748 -> 2398 H+ + 1199 ADP + 2398 phosphate + 1199 GDP + 36 tRNA(Val), cytoplasmic + 42 tRNA(Ile), cytoplasmic + 39 tRNA(Leu), cytoplasmic + 9 tRNA(Trp), cytoplasmic + 6 tRNA(Met), cytoplasmic + 7 tRNA(Cys), cytoplasmic + 6 tRNA(His), cytoplasmic + 18 tRNA(Tyr), cytoplasmic + 41 tRNA(Ala), cytoplasmic + 31 tRNA(Asn), cytoplasmic + 21 tRNA(Gln), cytoplasmic + 39 tRNA(Gly), cytoplasmic + 52 tRNA(Lys), cytoplasmic + 20 tRNA(Phe), cytoplasmic + 19 tRNA(Pro), cytoplasmic + 48 tRNA(Ser), cytoplasmic + 31 tRNA(Thr), cytoplasmic + 43 tRNA(Asp), cytoplasmic + 35 s_1583 + 56 s_1591 + KLMA 70290 peptide in the cytoplasm. r_KLMA_70290_peptide_translation, no gene assigned.
- 293 ATP + 586 H2O + 293 GTP + 13 Val-tRNA(Val) + 6 Ile-tRNA(Ile) + 12 Leu-tRNA(Leu) + 2 Trp-tRNA(Trp) + 2 Met-tRNA(Met) + 2 Cys-tRNA(Cys) + 2 His-tRNA(His) + Tyr-tRNA(Tyr) + 9 Ala-tRNA(Ala) + 8 Asn-tRNA(Asn) + 2 Gln-tRNA(Gln) + 16 Gly-tRNA(Gly) + 22 Lys-tRNA(Lys) + 6 Phe-tRNA(Phe) + 6 Pro-tRNA(Pro) + 10 Ser-tRNA(Ser) + 4 Thr-tRNA(Thr) + 4 Asp-tRNA(Asp) + 12 s_0428 + 7 s_0748 -> 586 H+ + 293 ADP + 586 phosphate + 293 GDP + 13 tRNA(Val), cytoplasmic + 6 tRNA(Ile), cytoplasmic + 12 tRNA(Leu), cytoplasmic + 2 tRNA(Trp), cytoplasmic + 2 tRNA(Met), cytoplasmic + 2 tRNA(Cys), cytoplasmic + 2 tRNA(His), cytoplasmic + tRNA(Tyr), cytoplasmic + 9 tRNA(Ala), cytoplasmic + 8 tRNA(Asn), cytoplasmic + 2 tRNA(Gln), cytoplasmic + 16 tRNA(Gly), cytoplasmic + 22 tRNA(Lys), cytoplasmic + 6 tRNA(Phe), cytoplasmic + 6 tRNA(Pro), cytoplasmic + 10 tRNA(Ser), cytoplasmic + 4 tRNA(Thr), cytoplasmic + 4 tRNA(Asp), cytoplasmic + 12 s_1583 + 7 s_1591 + KLMA 70297 peptide in the cytoplasm. r_KLMA_70297_peptide_translation, no gene assigned.
- 393 ATP + 786 H2O + 393 GTP + 16 Val-tRNA(Val) + 11 Ile-tRNA(Ile) + 24 Leu-tRNA(Leu) + 5 Met-tRNA(Met) + Cys-tRNA(Cys) + 3 His-tRNA(His) + 11 Tyr-tRNA(Tyr) + 13 Ala-tRNA(Ala) + 3 Asn-tRNA(Asn) + 9 Gln-tRNA(Gln) + 12 Gly-tRNA(Gly) + 15 Lys-tRNA(Lys) + 8 Phe-tRNA(Phe) + 6 Pro-tRNA(Pro) + 12 Ser-tRNA(Ser) + 10 Thr-tRNA(Thr) + 15 Asp-tRNA(Asp) + 11 s_0428 + 11 s_0748 -> 786 H+ + 393 ADP + 786 phosphate + 393 GDP + 16 tRNA(Val), cytoplasmic + 11 tRNA(Ile), cytoplasmic + 24 tRNA(Leu), cytoplasmic + 5 tRNA(Met), cytoplasmic + tRNA(Cys), cytoplasmic + 3 tRNA(His), cytoplasmic + 11 tRNA(Tyr), cytoplasmic + 13 tRNA(Ala), cytoplasmic + 3 tRNA(Asn), cytoplasmic + 9 tRNA(Gln), cytoplasmic + 12 tRNA(Gly), cytoplasmic + 15 tRNA(Lys), cytoplasmic + 8 tRNA(Phe), cytoplasmic + 6 tRNA(Pro), cytoplasmic + 12 tRNA(Ser), cytoplasmic + 10 tRNA(Thr), cytoplasmic + 15 tRNA(Asp), cytoplasmic + 11 s_1583 + 11 s_1591 + KLMA 70315 peptide in the cytoplasm. r_KLMA_70315_peptide_translation, no gene assigned.
- 511 ATP + 1022 H2O + 511 GTP + 23 Val-tRNA(Val) + 16 Ile-tRNA(Ile) + 20 Leu-tRNA(Leu) + Trp-tRNA(Trp) + 2 Met-tRNA(Met) + 5 Cys-tRNA(Cys) + 3 His-tRNA(His) + 9 Tyr-tRNA(Tyr) + 15 Ala-tRNA(Ala) + 8 Asn-tRNA(Asn) + 16 Gln-tRNA(Gln) + 15 Gly-tRNA(Gly) + 19 Lys-tRNA(Lys) + 6 Phe-tRNA(Phe) + 11 Pro-tRNA(Pro) + 19 Ser-tRNA(Ser) + 15 Thr-tRNA(Thr) + 15 Asp-tRNA(Asp) + 16 s_0428 + 21 s_0748 -> 1022 H+ + 511 ADP + 1022 phosphate + 511 GDP + 23 tRNA(Val), cytoplasmic + 16 tRNA(Ile), cytoplasmic + 20 tRNA(Leu), cytoplasmic + tRNA(Trp), cytoplasmic + 2 tRNA(Met), cytoplasmic + 5 tRNA(Cys), cytoplasmic + 3 tRNA(His), cytoplasmic + 9 tRNA(Tyr), cytoplasmic + 15 tRNA(Ala), cytoplasmic + 8 tRNA(Asn), cytoplasmic + 16 tRNA(Gln), cytoplasmic + 15 tRNA(Gly), cytoplasmic + 19 tRNA(Lys), cytoplasmic + 6 tRNA(Phe), cytoplasmic + 11 tRNA(Pro), cytoplasmic + 19 tRNA(Ser), cytoplasmic + 15 tRNA(Thr), cytoplasmic + 15 tRNA(Asp), cytoplasmic + 16 s_1583 + 21 s_1591 + KLMA 70322 peptide in the cytoplasm. r_KLMA_70322_peptide_translation, no gene assigned.
- 389 ATP + 778 H2O + 389 GTP + 11 Val-tRNA(Val) + 9 Ile-tRNA(Ile) + 15 Leu-tRNA(Leu) + 2 Trp-tRNA(Trp) + 5 Met-tRNA(Met) + 6 His-tRNA(His) + 4 Tyr-tRNA(Tyr) + 27 Ala-tRNA(Ala) + 7 Asn-tRNA(Asn) + 6 Gln-tRNA(Gln) + 9 Gly-tRNA(Gly) + 24 Lys-tRNA(Lys) + Phe-tRNA(Phe) + 4 Pro-tRNA(Pro) + 9 Ser-tRNA(Ser) + 6 Thr-tRNA(Thr) + 6 Asp-tRNA(Asp) + 30 s_0428 + 13 s_0748 -> 778 H+ + 389 ADP + 778 phosphate + 389 GDP + 11 tRNA(Val), cytoplasmic + 9 tRNA(Ile), cytoplasmic + 15 tRNA(Leu), cytoplasmic + 2 tRNA(Trp), cytoplasmic + 5 tRNA(Met), cytoplasmic + 6 tRNA(His), cytoplasmic + 4 tRNA(Tyr), cytoplasmic + 27 tRNA(Ala), cytoplasmic + 7 tRNA(Asn), cytoplasmic + 6 tRNA(Gln), cytoplasmic + 9 tRNA(Gly), cytoplasmic + 24 tRNA(Lys), cytoplasmic + tRNA(Phe), cytoplasmic + 4 tRNA(Pro), cytoplasmic + 9 tRNA(Ser), cytoplasmic + 6 tRNA(Thr), cytoplasmic + 6 tRNA(Asp), cytoplasmic + 30 s_1583 + 13 s_1591 + KLMA 70358 peptide in the cytoplasm. r_KLMA_70358_peptide_translation, no gene assigned.
- 2025 ATP + 4050 H2O + 2025 GTP + 46 Val-tRNA(Val) + 43 Ile-tRNA(Ile) + 107 Leu-tRNA(Leu) + 5 Trp-tRNA(Trp) + 14 Met-tRNA(Met) + 2 Cys-tRNA(Cys) + 16 His-tRNA(His) + 30 Tyr-tRNA(Tyr) + 61 Ala-tRNA(Ala) + 52 Asn-tRNA(Asn) + 39 Gln-tRNA(Gln) + 39 Gly-tRNA(Gly) + 109 Lys-tRNA(Lys) + 44 Phe-tRNA(Phe) + 33 Pro-tRNA(Pro) + 80 Ser-tRNA(Ser) + 43 Thr-tRNA(Thr) + 100 Asp-tRNA(Asp) + 28 s_0428 + 121 s_0748 -> 4050 H+ + 2025 ADP + 4050 phosphate + 2025 GDP + 46 tRNA(Val), cytoplasmic + 43 tRNA(Ile), cytoplasmic + 107 tRNA(Leu), cytoplasmic + 5 tRNA(Trp), cytoplasmic + 14 tRNA(Met), cytoplasmic + 2 tRNA(Cys), cytoplasmic + 16 tRNA(His), cytoplasmic + 30 tRNA(Tyr), cytoplasmic + 61 tRNA(Ala), cytoplasmic + 52 tRNA(Asn), cytoplasmic + 39 tRNA(Gln), cytoplasmic + 39 tRNA(Gly), cytoplasmic + 109 tRNA(Lys), cytoplasmic + 44 tRNA(Phe), cytoplasmic + 33 tRNA(Pro), cytoplasmic + 80 tRNA(Ser), cytoplasmic + 43 tRNA(Thr), cytoplasmic + 100 tRNA(Asp), cytoplasmic + 28 s_1583 + 121 s_1591 + KLMA 70362 peptide in the cytoplasm. r_KLMA_70362_peptide_translation, no gene assigned.
- 299 ATP + 598 H2O + 299 GTP + 5 Val-tRNA(Val) + 12 Ile-tRNA(Ile) + 13 Leu-tRNA(Leu) + 3 Trp-tRNA(Trp) + 3 Met-tRNA(Met) + 3 Cys-tRNA(Cys) + 4 His-tRNA(His) + 7 Tyr-tRNA(Tyr) + 10 Ala-tRNA(Ala) + 6 Asn-tRNA(Asn) + 2 Gln-tRNA(Gln) + 7 Gly-tRNA(Gly) + 12 Lys-tRNA(Lys) + 5 Phe-tRNA(Phe) + 15 Pro-tRNA(Pro) + 13 Ser-tRNA(Ser) + 10 Thr-tRNA(Thr) + 12 Asp-tRNA(Asp) + 3 s_0428 + 4 s_0748 -> 598 H+ + 299 ADP + 598 phosphate + 299 GDP + 5 tRNA(Val), cytoplasmic + 12 tRNA(Ile), cytoplasmic + 13 tRNA(Leu), cytoplasmic + 3 tRNA(Trp), cytoplasmic + 3 tRNA(Met), cytoplasmic + 3 tRNA(Cys), cytoplasmic + 4 tRNA(His), cytoplasmic + 7 tRNA(Tyr), cytoplasmic + 10 tRNA(Ala), cytoplasmic + 6 tRNA(Asn), cytoplasmic + 2 tRNA(Gln), cytoplasmic + 7 tRNA(Gly), cytoplasmic + 12 tRNA(Lys), cytoplasmic + 5 tRNA(Phe), cytoplasmic + 15 tRNA(Pro), cytoplasmic + 13 tRNA(Ser), cytoplasmic + 10 tRNA(Thr), cytoplasmic + 12 tRNA(Asp), cytoplasmic + 3 s_1583 + 4 s_1591 + KLMA 70365 peptide in the cytoplasm. r_KLMA_70365_peptide_translation, no gene assigned.
- 779 ATP + 1558 H2O + 779 GTP + 20 Val-tRNA(Val) + 23 Ile-tRNA(Ile) + 42 Leu-tRNA(Leu) + 4 Trp-tRNA(Trp) + 7 Met-tRNA(Met) + 6 Cys-tRNA(Cys) + 7 His-tRNA(His) + 14 Tyr-tRNA(Tyr) + 23 Ala-tRNA(Ala) + 22 Asn-tRNA(Asn) + 12 Gln-tRNA(Gln) + 17 Gly-tRNA(Gly) + 34 Lys-tRNA(Lys) + 21 Phe-tRNA(Phe) + 10 Pro-tRNA(Pro) + 29 Ser-tRNA(Ser) + 25 Thr-tRNA(Thr) + 25 Asp-tRNA(Asp) + 20 s_0428 + 28 s_0748 -> 1558 H+ + 779 ADP + 1558 phosphate + 779 GDP + 20 tRNA(Val), cytoplasmic + 23 tRNA(Ile), cytoplasmic + 42 tRNA(Leu), cytoplasmic + 4 tRNA(Trp), cytoplasmic + 7 tRNA(Met), cytoplasmic + 6 tRNA(Cys), cytoplasmic + 7 tRNA(His), cytoplasmic + 14 tRNA(Tyr), cytoplasmic + 23 tRNA(Ala), cytoplasmic + 22 tRNA(Asn), cytoplasmic + 12 tRNA(Gln), cytoplasmic + 17 tRNA(Gly), cytoplasmic + 34 tRNA(Lys), cytoplasmic + 21 tRNA(Phe), cytoplasmic + 10 tRNA(Pro), cytoplasmic + 29 tRNA(Ser), cytoplasmic + 25 tRNA(Thr), cytoplasmic + 25 tRNA(Asp), cytoplasmic + 20 s_1583 + 28 s_1591 + KLMA 70380 peptide in the cytoplasm. r_KLMA_70380_peptide_translation, no gene assigned.
- 525 ATP + 1050 H2O + 525 GTP + 22 Val-tRNA(Val) + 14 Ile-tRNA(Ile) + 17 Leu-tRNA(Leu) + 3 Trp-tRNA(Trp) + 8 Met-tRNA(Met) + Cys-tRNA(Cys) + 7 His-tRNA(His) + 5 Tyr-tRNA(Tyr) + 16 Ala-tRNA(Ala) + 9 Asn-tRNA(Asn) + 12 Gln-tRNA(Gln) + 18 Gly-tRNA(Gly) + 38 Lys-tRNA(Lys) + 6 Phe-tRNA(Phe) + 12 Pro-tRNA(Pro) + 14 Ser-tRNA(Ser) + 14 Thr-tRNA(Thr) + 7 Asp-tRNA(Asp) + 18 s_0428 + 21 s_0748 -> 1050 H+ + 525 ADP + 1050 phosphate + 525 GDP + 22 tRNA(Val), cytoplasmic + 14 tRNA(Ile), cytoplasmic + 17 tRNA(Leu), cytoplasmic + 3 tRNA(Trp), cytoplasmic + 8 tRNA(Met), cytoplasmic + tRNA(Cys), cytoplasmic + 7 tRNA(His), cytoplasmic + 5 tRNA(Tyr), cytoplasmic + 16 tRNA(Ala), cytoplasmic + 9 tRNA(Asn), cytoplasmic + 12 tRNA(Gln), cytoplasmic + 18 tRNA(Gly), cytoplasmic + 38 tRNA(Lys), cytoplasmic + 6 tRNA(Phe), cytoplasmic + 12 tRNA(Pro), cytoplasmic + 14 tRNA(Ser), cytoplasmic + 14 tRNA(Thr), cytoplasmic + 7 tRNA(Asp), cytoplasmic + 18 s_1583 + 21 s_1591 + KLMA 70414 peptide in the cytoplasm. r_KLMA_70414_peptide_translation, no gene assigned.
- 573 ATP + 1146 H2O + 573 GTP + 12 Val-tRNA(Val) + 9 Ile-tRNA(Ile) + 17 Leu-tRNA(Leu) + 2 Trp-tRNA(Trp) + 9 Met-tRNA(Met) + 4 His-tRNA(His) + 5 Tyr-tRNA(Tyr) + 26 Ala-tRNA(Ala) + 11 Asn-tRNA(Asn) + 11 Gln-tRNA(Gln) + 21 Gly-tRNA(Gly) + 29 Lys-tRNA(Lys) + 7 Phe-tRNA(Phe) + 8 Pro-tRNA(Pro) + 32 Ser-tRNA(Ser) + 10 Thr-tRNA(Thr) + 12 Asp-tRNA(Asp) + 24 s_0428 + 37 s_0748 -> 1146 H+ + 573 ADP + 1146 phosphate + 573 GDP + 12 tRNA(Val), cytoplasmic + 9 tRNA(Ile), cytoplasmic + 17 tRNA(Leu), cytoplasmic + 2 tRNA(Trp), cytoplasmic + 9 tRNA(Met), cytoplasmic + 4 tRNA(His), cytoplasmic + 5 tRNA(Tyr), cytoplasmic + 26 tRNA(Ala), cytoplasmic + 11 tRNA(Asn), cytoplasmic + 11 tRNA(Gln), cytoplasmic + 21 tRNA(Gly), cytoplasmic + 29 tRNA(Lys), cytoplasmic + 7 tRNA(Phe), cytoplasmic + 8 tRNA(Pro), cytoplasmic + 32 tRNA(Ser), cytoplasmic + 10 tRNA(Thr), cytoplasmic + 12 tRNA(Asp), cytoplasmic + 24 s_1583 + 37 s_1591 + KLMA 70415 peptide in the cytoplasm. r_KLMA_70415_peptide_translation, no gene assigned.
- 1355 ATP + 2710 H2O + 1355 GTP + 47 Val-tRNA(Val) + 38 Ile-tRNA(Ile) + 72 Leu-tRNA(Leu) + 7 Trp-tRNA(Trp) + 17 Met-tRNA(Met) + 9 Cys-tRNA(Cys) + 15 His-tRNA(His) + 22 Tyr-tRNA(Tyr) + 34 Ala-tRNA(Ala) + 33 Asn-tRNA(Asn) + 28 Gln-tRNA(Gln) + 25 Gly-tRNA(Gly) + 58 Lys-tRNA(Lys) + 34 Phe-tRNA(Phe) + 23 Pro-tRNA(Pro) + 53 Ser-tRNA(Ser) + 27 Thr-tRNA(Thr) + 42 Asp-tRNA(Asp) + 38 s_0428 + 55 s_0748 -> 2710 H+ + 1355 ADP + 2710 phosphate + 1355 GDP + 47 tRNA(Val), cytoplasmic + 38 tRNA(Ile), cytoplasmic + 72 tRNA(Leu), cytoplasmic + 7 tRNA(Trp), cytoplasmic + 17 tRNA(Met), cytoplasmic + 9 tRNA(Cys), cytoplasmic + 15 tRNA(His), cytoplasmic + 22 tRNA(Tyr), cytoplasmic + 34 tRNA(Ala), cytoplasmic + 33 tRNA(Asn), cytoplasmic + 28 tRNA(Gln), cytoplasmic + 25 tRNA(Gly), cytoplasmic + 58 tRNA(Lys), cytoplasmic + 34 tRNA(Phe), cytoplasmic + 23 tRNA(Pro), cytoplasmic + 53 tRNA(Ser), cytoplasmic + 27 tRNA(Thr), cytoplasmic + 42 tRNA(Asp), cytoplasmic + 38 s_1583 + 55 s_1591 + KLMA 70417 peptide in the cytoplasm. r_KLMA_70417_peptide_translation, no gene assigned.
- 991 ATP + 1982 H2O + 991 GTP + 28 Val-tRNA(Val) + 18 Ile-tRNA(Ile) + 34 Leu-tRNA(Leu) + 2 Trp-tRNA(Trp) + 12 Met-tRNA(Met) + 8 His-tRNA(His) + 14 Tyr-tRNA(Tyr) + 43 Ala-tRNA(Ala) + 19 Asn-tRNA(Asn) + 19 Gln-tRNA(Gln) + 23 Gly-tRNA(Gly) + 52 Lys-tRNA(Lys) + 19 Phe-tRNA(Phe) + 22 Pro-tRNA(Pro) + 35 Ser-tRNA(Ser) + 13 Thr-tRNA(Thr) + 54 Asp-tRNA(Asp) + 21 s_0428 + 59 s_0748 -> 1982 H+ + 991 ADP + 1982 phosphate + 991 GDP + 28 tRNA(Val), cytoplasmic + 18 tRNA(Ile), cytoplasmic + 34 tRNA(Leu), cytoplasmic + 2 tRNA(Trp), cytoplasmic + 12 tRNA(Met), cytoplasmic + 8 tRNA(His), cytoplasmic + 14 tRNA(Tyr), cytoplasmic + 43 tRNA(Ala), cytoplasmic + 19 tRNA(Asn), cytoplasmic + 19 tRNA(Gln), cytoplasmic + 23 tRNA(Gly), cytoplasmic + 52 tRNA(Lys), cytoplasmic + 19 tRNA(Phe), cytoplasmic + 22 tRNA(Pro), cytoplasmic + 35 tRNA(Ser), cytoplasmic + 13 tRNA(Thr), cytoplasmic + 54 tRNA(Asp), cytoplasmic + 21 s_1583 + 59 s_1591 + KLMA 70419 peptide in the cytoplasm. r_KLMA_70419_peptide_translation, no gene assigned.
- 945 ATP + 1890 H2O + 945 GTP + 33 Val-tRNA(Val) + 29 Ile-tRNA(Ile) + 34 Leu-tRNA(Leu) + 3 Trp-tRNA(Trp) + 12 Met-tRNA(Met) + 6 Cys-tRNA(Cys) + 2 His-tRNA(His) + 11 Tyr-tRNA(Tyr) + 38 Ala-tRNA(Ala) + 14 Asn-tRNA(Asn) + 13 Gln-tRNA(Gln) + 36 Gly-tRNA(Gly) + 38 Lys-tRNA(Lys) + 14 Phe-tRNA(Phe) + 29 Pro-tRNA(Pro) + 30 Ser-tRNA(Ser) + 24 Thr-tRNA(Thr) + 30 Asp-tRNA(Asp) + 32 s_0428 + 44 s_0748 -> 1890 H+ + 945 ADP + 1890 phosphate + 945 GDP + 33 tRNA(Val), cytoplasmic + 29 tRNA(Ile), cytoplasmic + 34 tRNA(Leu), cytoplasmic + 3 tRNA(Trp), cytoplasmic + 12 tRNA(Met), cytoplasmic + 6 tRNA(Cys), cytoplasmic + 2 tRNA(His), cytoplasmic + 11 tRNA(Tyr), cytoplasmic + 38 tRNA(Ala), cytoplasmic + 14 tRNA(Asn), cytoplasmic + 13 tRNA(Gln), cytoplasmic + 36 tRNA(Gly), cytoplasmic + 38 tRNA(Lys), cytoplasmic + 14 tRNA(Phe), cytoplasmic + 29 tRNA(Pro), cytoplasmic + 30 tRNA(Ser), cytoplasmic + 24 tRNA(Thr), cytoplasmic + 30 tRNA(Asp), cytoplasmic + 32 s_1583 + 44 s_1591 + KLMA 70422 peptide in the cytoplasm. r_KLMA_70422_peptide_translation, no gene assigned.
- 625 ATP + 1250 H2O + 625 GTP + 30 Val-tRNA(Val) + 14 Ile-tRNA(Ile) + 26 Leu-tRNA(Leu) + 3 Trp-tRNA(Trp) + 22 Met-tRNA(Met) + Cys-tRNA(Cys) + 10 His-tRNA(His) + 7 Tyr-tRNA(Tyr) + 18 Ala-tRNA(Ala) + 16 Asn-tRNA(Asn) + 18 Gln-tRNA(Gln) + 19 Gly-tRNA(Gly) + 21 Lys-tRNA(Lys) + 8 Phe-tRNA(Phe) + 9 Pro-tRNA(Pro) + 19 Ser-tRNA(Ser) + 15 Thr-tRNA(Thr) + 17 Asp-tRNA(Asp) + 15 s_0428 + 24 s_0748 -> 1250 H+ + 625 ADP + 1250 phosphate + 625 GDP + 30 tRNA(Val), cytoplasmic + 14 tRNA(Ile), cytoplasmic + 26 tRNA(Leu), cytoplasmic + 3 tRNA(Trp), cytoplasmic + 22 tRNA(Met), cytoplasmic + tRNA(Cys), cytoplasmic + 10 tRNA(His), cytoplasmic + 7 tRNA(Tyr), cytoplasmic + 18 tRNA(Ala), cytoplasmic + 16 tRNA(Asn), cytoplasmic + 18 tRNA(Gln), cytoplasmic + 19 tRNA(Gly), cytoplasmic + 21 tRNA(Lys), cytoplasmic + 8 tRNA(Phe), cytoplasmic + 9 tRNA(Pro), cytoplasmic + 19 tRNA(Ser), cytoplasmic + 15 tRNA(Thr), cytoplasmic + 17 tRNA(Asp), cytoplasmic + 15 s_1583 + 24 s_1591 + KLMA 70440 peptide in the cytoplasm. r_KLMA_70440_peptide_translation, no gene assigned.
- 417 ATP + 834 H2O + 417 GTP + 10 Val-tRNA(Val) + 11 Ile-tRNA(Ile) + 16 Leu-tRNA(Leu) + 2 Met-tRNA(Met) + 2 His-tRNA(His) + 2 Tyr-tRNA(Tyr) + 13 Ala-tRNA(Ala) + 9 Asn-tRNA(Asn) + 10 Gln-tRNA(Gln) + 9 Gly-tRNA(Gly) + 39 Lys-tRNA(Lys) + 4 Phe-tRNA(Phe) + 4 Pro-tRNA(Pro) + 15 Ser-tRNA(Ser) + 12 Thr-tRNA(Thr) + 9 Asp-tRNA(Asp) + 20 s_0428 + 21 s_0748 -> 834 H+ + 417 ADP + 834 phosphate + 417 GDP + 10 tRNA(Val), cytoplasmic + 11 tRNA(Ile), cytoplasmic + 16 tRNA(Leu), cytoplasmic + 2 tRNA(Met), cytoplasmic + 2 tRNA(His), cytoplasmic + 2 tRNA(Tyr), cytoplasmic + 13 tRNA(Ala), cytoplasmic + 9 tRNA(Asn), cytoplasmic + 10 tRNA(Gln), cytoplasmic + 9 tRNA(Gly), cytoplasmic + 39 tRNA(Lys), cytoplasmic + 4 tRNA(Phe), cytoplasmic + 4 tRNA(Pro), cytoplasmic + 15 tRNA(Ser), cytoplasmic + 12 tRNA(Thr), cytoplasmic + 9 tRNA(Asp), cytoplasmic + 20 s_1583 + 21 s_1591 + KLMA 70445 peptide in the cytoplasm. r_KLMA_70445_peptide_translation, no gene assigned.
- 1197 ATP + 2394 H2O + 1197 GTP + 35 Val-tRNA(Val) + 53 Ile-tRNA(Ile) + 56 Leu-tRNA(Leu) + 6 Trp-tRNA(Trp) + 13 Met-tRNA(Met) + 5 Cys-tRNA(Cys) + 9 His-tRNA(His) + 16 Tyr-tRNA(Tyr) + 32 Ala-tRNA(Ala) + 23 Asn-tRNA(Asn) + 24 Gln-tRNA(Gln) + 27 Gly-tRNA(Gly) + 55 Lys-tRNA(Lys) + 28 Phe-tRNA(Phe) + 26 Pro-tRNA(Pro) + 49 Ser-tRNA(Ser) + 35 Thr-tRNA(Thr) + 39 Asp-tRNA(Asp) + 31 s_0428 + 36 s_0748 -> 2394 H+ + 1197 ADP + 2394 phosphate + 1197 GDP + 35 tRNA(Val), cytoplasmic + 53 tRNA(Ile), cytoplasmic + 56 tRNA(Leu), cytoplasmic + 6 tRNA(Trp), cytoplasmic + 13 tRNA(Met), cytoplasmic + 5 tRNA(Cys), cytoplasmic + 9 tRNA(His), cytoplasmic + 16 tRNA(Tyr), cytoplasmic + 32 tRNA(Ala), cytoplasmic + 23 tRNA(Asn), cytoplasmic + 24 tRNA(Gln), cytoplasmic + 27 tRNA(Gly), cytoplasmic + 55 tRNA(Lys), cytoplasmic + 28 tRNA(Phe), cytoplasmic + 26 tRNA(Pro), cytoplasmic + 49 tRNA(Ser), cytoplasmic + 35 tRNA(Thr), cytoplasmic + 39 tRNA(Asp), cytoplasmic + 31 s_1583 + 36 s_1591 + KLMA 70449 peptide in the cytoplasm. r_KLMA_70449_peptide_translation, no gene assigned.
- 1113 ATP + 2226 H2O + 1113 GTP + 19 Val-tRNA(Val) + 34 Ile-tRNA(Ile) + 49 Leu-tRNA(Leu) + 12 Trp-tRNA(Trp) + 15 Met-tRNA(Met) + 3 Cys-tRNA(Cys) + 13 His-tRNA(His) + 28 Tyr-tRNA(Tyr) + 32 Ala-tRNA(Ala) + 22 Asn-tRNA(Asn) + 15 Gln-tRNA(Gln) + 48 Gly-tRNA(Gly) + 41 Lys-tRNA(Lys) + 29 Phe-tRNA(Phe) + 35 Pro-tRNA(Pro) + 25 Ser-tRNA(Ser) + 36 Thr-tRNA(Thr) + 39 Asp-tRNA(Asp) + 19 s_0428 + 42 s_0748 -> 2226 H+ + 1113 ADP + 2226 phosphate + 1113 GDP + 19 tRNA(Val), cytoplasmic + 34 tRNA(Ile), cytoplasmic + 49 tRNA(Leu), cytoplasmic + 12 tRNA(Trp), cytoplasmic + 15 tRNA(Met), cytoplasmic + 3 tRNA(Cys), cytoplasmic + 13 tRNA(His), cytoplasmic + 28 tRNA(Tyr), cytoplasmic + 32 tRNA(Ala), cytoplasmic + 22 tRNA(Asn), cytoplasmic + 15 tRNA(Gln), cytoplasmic + 48 tRNA(Gly), cytoplasmic + 41 tRNA(Lys), cytoplasmic + 29 tRNA(Phe), cytoplasmic + 35 tRNA(Pro), cytoplasmic + 25 tRNA(Ser), cytoplasmic + 36 tRNA(Thr), cytoplasmic + 39 tRNA(Asp), cytoplasmic + 19 s_1583 + 42 s_1591 + KLMA 80023 peptide in the cytoplasm. r_KLMA_80023_peptide_translation, no gene assigned.
- 567 ATP + 1134 H2O + 567 GTP + 20 Val-tRNA(Val) + 4 Ile-tRNA(Ile) + 16 Leu-tRNA(Leu) + 9 Met-tRNA(Met) + 4 Cys-tRNA(Cys) + 6 His-tRNA(His) + 8 Tyr-tRNA(Tyr) + 32 Ala-tRNA(Ala) + 17 Asn-tRNA(Asn) + 16 Gln-tRNA(Gln) + 14 Gly-tRNA(Gly) + 31 Lys-tRNA(Lys) + 5 Phe-tRNA(Phe) + 11 Pro-tRNA(Pro) + 22 Ser-tRNA(Ser) + 11 Thr-tRNA(Thr) + 11 Asp-tRNA(Asp) + 21 s_0428 + 25 s_0748 -> 1134 H+ + 567 ADP + 1134 phosphate + 567 GDP + 20 tRNA(Val), cytoplasmic + 4 tRNA(Ile), cytoplasmic + 16 tRNA(Leu), cytoplasmic + 9 tRNA(Met), cytoplasmic + 4 tRNA(Cys), cytoplasmic + 6 tRNA(His), cytoplasmic + 8 tRNA(Tyr), cytoplasmic + 32 tRNA(Ala), cytoplasmic + 17 tRNA(Asn), cytoplasmic + 16 tRNA(Gln), cytoplasmic + 14 tRNA(Gly), cytoplasmic + 31 tRNA(Lys), cytoplasmic + 5 tRNA(Phe), cytoplasmic + 11 tRNA(Pro), cytoplasmic + 22 tRNA(Ser), cytoplasmic + 11 tRNA(Thr), cytoplasmic + 11 tRNA(Asp), cytoplasmic + 21 s_1583 + 25 s_1591 + KLMA 80030 peptide in the cytoplasm. r_KLMA_80030_peptide_translation, no gene assigned.
- 407 ATP + 814 H2O + 407 GTP + 8 Val-tRNA(Val) + 6 Ile-tRNA(Ile) + 13 Leu-tRNA(Leu) + Trp-tRNA(Trp) + 10 Met-tRNA(Met) + 4 Cys-tRNA(Cys) + 3 His-tRNA(His) + 4 Tyr-tRNA(Tyr) + 18 Ala-tRNA(Ala) + 9 Asn-tRNA(Asn) + 7 Gln-tRNA(Gln) + 5 Gly-tRNA(Gly) + 23 Lys-tRNA(Lys) + 10 Phe-tRNA(Phe) + 5 Pro-tRNA(Pro) + 10 Ser-tRNA(Ser) + 5 Thr-tRNA(Thr) + 9 Asp-tRNA(Asp) + 26 s_0428 + 27 s_0748 -> 814 H+ + 407 ADP + 814 phosphate + 407 GDP + 8 tRNA(Val), cytoplasmic + 6 tRNA(Ile), cytoplasmic + 13 tRNA(Leu), cytoplasmic + tRNA(Trp), cytoplasmic + 10 tRNA(Met), cytoplasmic + 4 tRNA(Cys), cytoplasmic + 3 tRNA(His), cytoplasmic + 4 tRNA(Tyr), cytoplasmic + 18 tRNA(Ala), cytoplasmic + 9 tRNA(Asn), cytoplasmic + 7 tRNA(Gln), cytoplasmic + 5 tRNA(Gly), cytoplasmic + 23 tRNA(Lys), cytoplasmic + 10 tRNA(Phe), cytoplasmic + 5 tRNA(Pro), cytoplasmic + 10 tRNA(Ser), cytoplasmic + 5 tRNA(Thr), cytoplasmic + 9 tRNA(Asp), cytoplasmic + 26 s_1583 + 27 s_1591 + KLMA 80081 peptide in the cytoplasm. r_KLMA_80081_peptide_translation, no gene assigned.
- 385 ATP + 770 H2O + 385 GTP + 27 Val-tRNA(Val) + 18 Ile-tRNA(Ile) + 10 Leu-tRNA(Leu) + 2 Met-tRNA(Met) + Cys-tRNA(Cys) + 4 His-tRNA(His) + 6 Tyr-tRNA(Tyr) + 6 Ala-tRNA(Ala) + 12 Asn-tRNA(Asn) + 8 Gln-tRNA(Gln) + 12 Gly-tRNA(Gly) + 21 Lys-tRNA(Lys) + 6 Phe-tRNA(Phe) + 4 Pro-tRNA(Pro) + 9 Ser-tRNA(Ser) + 13 Thr-tRNA(Thr) + 10 Asp-tRNA(Asp) + 11 s_0428 + 12 s_0748 -> 770 H+ + 385 ADP + 770 phosphate + 385 GDP + 27 tRNA(Val), cytoplasmic + 18 tRNA(Ile), cytoplasmic + 10 tRNA(Leu), cytoplasmic + 2 tRNA(Met), cytoplasmic + tRNA(Cys), cytoplasmic + 4 tRNA(His), cytoplasmic + 6 tRNA(Tyr), cytoplasmic + 6 tRNA(Ala), cytoplasmic + 12 tRNA(Asn), cytoplasmic + 8 tRNA(Gln), cytoplasmic + 12 tRNA(Gly), cytoplasmic + 21 tRNA(Lys), cytoplasmic + 6 tRNA(Phe), cytoplasmic + 4 tRNA(Pro), cytoplasmic + 9 tRNA(Ser), cytoplasmic + 13 tRNA(Thr), cytoplasmic + 10 tRNA(Asp), cytoplasmic + 11 s_1583 + 12 s_1591 + KLMA 80096 peptide in the cytoplasm. r_KLMA_80096_peptide_translation, no gene assigned.
- 1411 ATP + 2822 H2O + 1411 GTP + 40 Val-tRNA(Val) + 44 Ile-tRNA(Ile) + 56 Leu-tRNA(Leu) + 2 Trp-tRNA(Trp) + 12 Met-tRNA(Met) + 5 Cys-tRNA(Cys) + 14 His-tRNA(His) + 31 Tyr-tRNA(Tyr) + 23 Ala-tRNA(Ala) + 33 Asn-tRNA(Asn) + 34 Gln-tRNA(Gln) + 36 Gly-tRNA(Gly) + 69 Lys-tRNA(Lys) + 36 Phe-tRNA(Phe) + 27 Pro-tRNA(Pro) + 51 Ser-tRNA(Ser) + 32 Thr-tRNA(Thr) + 50 Asp-tRNA(Asp) + 39 s_0428 + 71 s_0748 -> 2822 H+ + 1411 ADP + 2822 phosphate + 1411 GDP + 40 tRNA(Val), cytoplasmic + 44 tRNA(Ile), cytoplasmic + 56 tRNA(Leu), cytoplasmic + 2 tRNA(Trp), cytoplasmic + 12 tRNA(Met), cytoplasmic + 5 tRNA(Cys), cytoplasmic + 14 tRNA(His), cytoplasmic + 31 tRNA(Tyr), cytoplasmic + 23 tRNA(Ala), cytoplasmic + 33 tRNA(Asn), cytoplasmic + 34 tRNA(Gln), cytoplasmic + 36 tRNA(Gly), cytoplasmic + 69 tRNA(Lys), cytoplasmic + 36 tRNA(Phe), cytoplasmic + 27 tRNA(Pro), cytoplasmic + 51 tRNA(Ser), cytoplasmic + 32 tRNA(Thr), cytoplasmic + 50 tRNA(Asp), cytoplasmic + 39 s_1583 + 71 s_1591 + KLMA 80126 peptide in the cytoplasm. r_KLMA_80126_peptide_translation, no gene assigned.
- 1257 ATP + 2514 H2O + 1257 GTP + 35 Val-tRNA(Val) + 29 Ile-tRNA(Ile) + 51 Leu-tRNA(Leu) + Trp-tRNA(Trp) + 11 Met-tRNA(Met) + 7 Cys-tRNA(Cys) + 8 His-tRNA(His) + 14 Tyr-tRNA(Tyr) + 57 Ala-tRNA(Ala) + 23 Asn-tRNA(Asn) + 28 Gln-tRNA(Gln) + 31 Gly-tRNA(Gly) + 64 Lys-tRNA(Lys) + 26 Phe-tRNA(Phe) + 28 Pro-tRNA(Pro) + 34 Ser-tRNA(Ser) + 29 Thr-tRNA(Thr) + 51 Asp-tRNA(Asp) + 31 s_0428 + 70 s_0748 -> 2514 H+ + 1257 ADP + 2514 phosphate + 1257 GDP + 35 tRNA(Val), cytoplasmic + 29 tRNA(Ile), cytoplasmic + 51 tRNA(Leu), cytoplasmic + tRNA(Trp), cytoplasmic + 11 tRNA(Met), cytoplasmic + 7 tRNA(Cys), cytoplasmic + 8 tRNA(His), cytoplasmic + 14 tRNA(Tyr), cytoplasmic + 57 tRNA(Ala), cytoplasmic + 23 tRNA(Asn), cytoplasmic + 28 tRNA(Gln), cytoplasmic + 31 tRNA(Gly), cytoplasmic + 64 tRNA(Lys), cytoplasmic + 26 tRNA(Phe), cytoplasmic + 28 tRNA(Pro), cytoplasmic + 34 tRNA(Ser), cytoplasmic + 29 tRNA(Thr), cytoplasmic + 51 tRNA(Asp), cytoplasmic + 31 s_1583 + 70 s_1591 + KLMA 80170 peptide in the cytoplasm. r_KLMA_80170_peptide_translation, no gene assigned.
- 581 ATP + 1162 H2O + 581 GTP + 11 Val-tRNA(Val) + 10 Ile-tRNA(Ile) + 18 Leu-tRNA(Leu) + 5 Trp-tRNA(Trp) + 8 Met-tRNA(Met) + Cys-tRNA(Cys) + 4 His-tRNA(His) + 2 Tyr-tRNA(Tyr) + 17 Ala-tRNA(Ala) + 11 Asn-tRNA(Asn) + 7 Gln-tRNA(Gln) + 18 Gly-tRNA(Gly) + 68 Lys-tRNA(Lys) + 6 Phe-tRNA(Phe) + 4 Pro-tRNA(Pro) + 23 Ser-tRNA(Ser) + 15 Thr-tRNA(Thr) + 28 Asp-tRNA(Asp) + 13 s_0428 + 21 s_0748 -> 1162 H+ + 581 ADP + 1162 phosphate + 581 GDP + 11 tRNA(Val), cytoplasmic + 10 tRNA(Ile), cytoplasmic + 18 tRNA(Leu), cytoplasmic + 5 tRNA(Trp), cytoplasmic + 8 tRNA(Met), cytoplasmic + tRNA(Cys), cytoplasmic + 4 tRNA(His), cytoplasmic + 2 tRNA(Tyr), cytoplasmic + 17 tRNA(Ala), cytoplasmic + 11 tRNA(Asn), cytoplasmic + 7 tRNA(Gln), cytoplasmic + 18 tRNA(Gly), cytoplasmic + 68 tRNA(Lys), cytoplasmic + 6 tRNA(Phe), cytoplasmic + 4 tRNA(Pro), cytoplasmic + 23 tRNA(Ser), cytoplasmic + 15 tRNA(Thr), cytoplasmic + 28 tRNA(Asp), cytoplasmic + 13 s_1583 + 21 s_1591 + KLMA 80194 peptide in the cytoplasm. r_KLMA_80194_peptide_translation, no gene assigned.
- 379 ATP + 758 H2O + 379 GTP + 14 Val-tRNA(Val) + 15 Ile-tRNA(Ile) + 21 Leu-tRNA(Leu) + 2 Met-tRNA(Met) + 5 His-tRNA(His) + 3 Tyr-tRNA(Tyr) + 14 Ala-tRNA(Ala) + 6 Asn-tRNA(Asn) + 13 Gln-tRNA(Gln) + 6 Gly-tRNA(Gly) + 20 Lys-tRNA(Lys) + 8 Phe-tRNA(Phe) + 9 Pro-tRNA(Pro) + 11 Ser-tRNA(Ser) + 8 Thr-tRNA(Thr) + 8 Asp-tRNA(Asp) + 13 s_0428 + 13 s_0748 -> 758 H+ + 379 ADP + 758 phosphate + 379 GDP + 14 tRNA(Val), cytoplasmic + 15 tRNA(Ile), cytoplasmic + 21 tRNA(Leu), cytoplasmic + 2 tRNA(Met), cytoplasmic + 5 tRNA(His), cytoplasmic + 3 tRNA(Tyr), cytoplasmic + 14 tRNA(Ala), cytoplasmic + 6 tRNA(Asn), cytoplasmic + 13 tRNA(Gln), cytoplasmic + 6 tRNA(Gly), cytoplasmic + 20 tRNA(Lys), cytoplasmic + 8 tRNA(Phe), cytoplasmic + 9 tRNA(Pro), cytoplasmic + 11 tRNA(Ser), cytoplasmic + 8 tRNA(Thr), cytoplasmic + 8 tRNA(Asp), cytoplasmic + 13 s_1583 + 13 s_1591 + KLMA 80222 peptide in the cytoplasm. r_KLMA_80222_peptide_translation, no gene assigned.
- 1317 ATP + 2634 H2O + 1317 GTP + 37 Val-tRNA(Val) + 43 Ile-tRNA(Ile) + 74 Leu-tRNA(Leu) + 4 Trp-tRNA(Trp) + 8 Met-tRNA(Met) + 3 Cys-tRNA(Cys) + 16 His-tRNA(His) + 19 Tyr-tRNA(Tyr) + 48 Ala-tRNA(Ala) + 26 Asn-tRNA(Asn) + 26 Gln-tRNA(Gln) + 29 Gly-tRNA(Gly) + 67 Lys-tRNA(Lys) + 22 Phe-tRNA(Phe) + 16 Pro-tRNA(Pro) + 54 Ser-tRNA(Ser) + 25 Thr-tRNA(Thr) + 40 Asp-tRNA(Asp) + 31 s_0428 + 70 s_0748 -> 2634 H+ + 1317 ADP + 2634 phosphate + 1317 GDP + 37 tRNA(Val), cytoplasmic + 43 tRNA(Ile), cytoplasmic + 74 tRNA(Leu), cytoplasmic + 4 tRNA(Trp), cytoplasmic + 8 tRNA(Met), cytoplasmic + 3 tRNA(Cys), cytoplasmic + 16 tRNA(His), cytoplasmic + 19 tRNA(Tyr), cytoplasmic + 48 tRNA(Ala), cytoplasmic + 26 tRNA(Asn), cytoplasmic + 26 tRNA(Gln), cytoplasmic + 29 tRNA(Gly), cytoplasmic + 67 tRNA(Lys), cytoplasmic + 22 tRNA(Phe), cytoplasmic + 16 tRNA(Pro), cytoplasmic + 54 tRNA(Ser), cytoplasmic + 25 tRNA(Thr), cytoplasmic + 40 tRNA(Asp), cytoplasmic + 31 s_1583 + 70 s_1591 + KLMA 80272 peptide in the cytoplasm. r_KLMA_80272_peptide_translation, no gene assigned.
- 413 ATP + 826 H2O + 413 GTP + 15 Val-tRNA(Val) + 13 Ile-tRNA(Ile) + 21 Leu-tRNA(Leu) + Trp-tRNA(Trp) + 4 Met-tRNA(Met) + 4 Cys-tRNA(Cys) + 2 His-tRNA(His) + 8 Tyr-tRNA(Tyr) + 14 Ala-tRNA(Ala) + 7 Asn-tRNA(Asn) + 5 Gln-tRNA(Gln) + 19 Gly-tRNA(Gly) + 14 Lys-tRNA(Lys) + 12 Phe-tRNA(Phe) + 7 Pro-tRNA(Pro) + 16 Ser-tRNA(Ser) + 11 Thr-tRNA(Thr) + 14 Asp-tRNA(Asp) + 7 s_0428 + 12 s_0748 -> 826 H+ + 413 ADP + 826 phosphate + 413 GDP + 15 tRNA(Val), cytoplasmic + 13 tRNA(Ile), cytoplasmic + 21 tRNA(Leu), cytoplasmic + tRNA(Trp), cytoplasmic + 4 tRNA(Met), cytoplasmic + 4 tRNA(Cys), cytoplasmic + 2 tRNA(His), cytoplasmic + 8 tRNA(Tyr), cytoplasmic + 14 tRNA(Ala), cytoplasmic + 7 tRNA(Asn), cytoplasmic + 5 tRNA(Gln), cytoplasmic + 19 tRNA(Gly), cytoplasmic + 14 tRNA(Lys), cytoplasmic + 12 tRNA(Phe), cytoplasmic + 7 tRNA(Pro), cytoplasmic + 16 tRNA(Ser), cytoplasmic + 11 tRNA(Thr), cytoplasmic + 14 tRNA(Asp), cytoplasmic + 7 s_1583 + 12 s_1591 + KLMA 80354 peptide in the cytoplasm. r_KLMA_80354_peptide_translation, no gene assigned.
- 427 ATP + 854 H2O + 427 GTP + 8 Val-tRNA(Val) + 10 Ile-tRNA(Ile) + 10 Leu-tRNA(Leu) + 3 Trp-tRNA(Trp) + 3 Met-tRNA(Met) + Cys-tRNA(Cys) + 5 His-tRNA(His) + 6 Tyr-tRNA(Tyr) + 27 Ala-tRNA(Ala) + 11 Asn-tRNA(Asn) + 7 Gln-tRNA(Gln) + 17 Gly-tRNA(Gly) + 23 Lys-tRNA(Lys) + 7 Phe-tRNA(Phe) + 3 Pro-tRNA(Pro) + 13 Ser-tRNA(Ser) + 18 Thr-tRNA(Thr) + 3 Asp-tRNA(Asp) + 23 s_0428 + 15 s_0748 -> 854 H+ + 427 ADP + 854 phosphate + 427 GDP + 8 tRNA(Val), cytoplasmic + 10 tRNA(Ile), cytoplasmic + 10 tRNA(Leu), cytoplasmic + 3 tRNA(Trp), cytoplasmic + 3 tRNA(Met), cytoplasmic + tRNA(Cys), cytoplasmic + 5 tRNA(His), cytoplasmic + 6 tRNA(Tyr), cytoplasmic + 27 tRNA(Ala), cytoplasmic + 11 tRNA(Asn), cytoplasmic + 7 tRNA(Gln), cytoplasmic + 17 tRNA(Gly), cytoplasmic + 23 tRNA(Lys), cytoplasmic + 7 tRNA(Phe), cytoplasmic + 3 tRNA(Pro), cytoplasmic + 13 tRNA(Ser), cytoplasmic + 18 tRNA(Thr), cytoplasmic + 3 tRNA(Asp), cytoplasmic + 23 s_1583 + 15 s_1591 + KLMA 80365 peptide in the cytoplasm. r_KLMA_80365_peptide_translation, no gene assigned.
- 1279 ATP + 2558 H2O + 1279 GTP + 27 Val-tRNA(Val) + 29 Ile-tRNA(Ile) + 33 Leu-tRNA(Leu) + 2 Trp-tRNA(Trp) + 11 Met-tRNA(Met) + 3 Cys-tRNA(Cys) + 8 His-tRNA(His) + 17 Tyr-tRNA(Tyr) + 30 Ala-tRNA(Ala) + 23 Asn-tRNA(Asn) + 17 Gln-tRNA(Gln) + 17 Gly-tRNA(Gly) + 99 Lys-tRNA(Lys) + 25 Phe-tRNA(Phe) + 23 Pro-tRNA(Pro) + 61 Ser-tRNA(Ser) + 30 Thr-tRNA(Thr) + 74 Asp-tRNA(Asp) + 29 s_0428 + 81 s_0748 -> 2558 H+ + 1279 ADP + 2558 phosphate + 1279 GDP + 27 tRNA(Val), cytoplasmic + 29 tRNA(Ile), cytoplasmic + 33 tRNA(Leu), cytoplasmic + 2 tRNA(Trp), cytoplasmic + 11 tRNA(Met), cytoplasmic + 3 tRNA(Cys), cytoplasmic + 8 tRNA(His), cytoplasmic + 17 tRNA(Tyr), cytoplasmic + 30 tRNA(Ala), cytoplasmic + 23 tRNA(Asn), cytoplasmic + 17 tRNA(Gln), cytoplasmic + 17 tRNA(Gly), cytoplasmic + 99 tRNA(Lys), cytoplasmic + 25 tRNA(Phe), cytoplasmic + 23 tRNA(Pro), cytoplasmic + 61 tRNA(Ser), cytoplasmic + 30 tRNA(Thr), cytoplasmic + 74 tRNA(Asp), cytoplasmic + 29 s_1583 + 81 s_1591 + KLMA 80399 peptide in the cytoplasm. r_KLMA_80399_peptide_translation, no gene assigned.
- 867 ATP + 1734 H2O + 867 GTP + 29 Val-tRNA(Val) + 23 Ile-tRNA(Ile) + 47 Leu-tRNA(Leu) + Trp-tRNA(Trp) + 14 Met-tRNA(Met) + Cys-tRNA(Cys) + 3 His-tRNA(His) + 6 Tyr-tRNA(Tyr) + 38 Ala-tRNA(Ala) + 21 Asn-tRNA(Asn) + 23 Gln-tRNA(Gln) + 24 Gly-tRNA(Gly) + 34 Lys-tRNA(Lys) + 15 Phe-tRNA(Phe) + 15 Pro-tRNA(Pro) + 26 Ser-tRNA(Ser) + 21 Thr-tRNA(Thr) + 37 Asp-tRNA(Asp) + 21 s_0428 + 34 s_0748 -> 1734 H+ + 867 ADP + 1734 phosphate + 867 GDP + 29 tRNA(Val), cytoplasmic + 23 tRNA(Ile), cytoplasmic + 47 tRNA(Leu), cytoplasmic + tRNA(Trp), cytoplasmic + 14 tRNA(Met), cytoplasmic + tRNA(Cys), cytoplasmic + 3 tRNA(His), cytoplasmic + 6 tRNA(Tyr), cytoplasmic + 38 tRNA(Ala), cytoplasmic + 21 tRNA(Asn), cytoplasmic + 23 tRNA(Gln), cytoplasmic + 24 tRNA(Gly), cytoplasmic + 34 tRNA(Lys), cytoplasmic + 15 tRNA(Phe), cytoplasmic + 15 tRNA(Pro), cytoplasmic + 26 tRNA(Ser), cytoplasmic + 21 tRNA(Thr), cytoplasmic + 37 tRNA(Asp), cytoplasmic + 21 s_1583 + 34 s_1591 + KLMA 80401 peptide in the cytoplasm. r_KLMA_80401_peptide_translation, no gene assigned.